Naphthalene degradation in Aciduliprofundum boonei (strain DSM 19572 / T469)
Subsystem of Path2Models BMID000000141963, a genome-scale metabolic model of Aciduliprofundum boonei (strain DSM 19572 / T469). It holds 2 reactions and 1 gene.
The model assigns no subsystems; reactions are grouped by the KEGG pathway of their KEGG reaction, so a group may be only a fragment of its pathway. Arrows are two-way because the pipeline did not curate directions.

- H(+) + NADH(2-) + 1-naphthaldehyde <=> (1-naphthyl)methanol + NAD(+) in the intracellular. 1-hydroxymethylnaphthalene:NAD+ oxidoreductase (EC 1.1.1.1), encoded by ABOO_RS01775.
- H(+) + NADH(2-) + 2-naphthaldehyde <=> (2-naphthyl)methanol + NAD(+) in the intracellular. (2-naphthyl)methanol:NAD+ oxidoreductase (EC 1.1.1.1, 1.1.1.90), encoded by ABOO_RS01775.